Pentose and glucuronate interconversions in Streptococcus pneumoniae GA47461
Subsystem of AGORA2 Streptococcus pneumoniae GA47461, a genome-scale metabolic model of Streptococcus pneumoniae GA47461, version 2.01. It holds 6 reactions and 4 genes.

1. L-arabinitol:NADP oxidoreductase, EC 1.1.1.21
   L-arabinitol + NADP+ ⇌ L-arabinose + H+ + NADPH  (cytosol)
   Genes: CN57_RS06610

2. L-arabinose isomerase, EC 5.3.1.4
   L-arabinose ⇌ L-Ribulose  (cytosol)

3. 2-dehydro-3-deoxygluconokinase, EC 2.7.1.178, 2.7.1.45
   2-Dehydro-3-deoxy-D-gluconate + ATP → 2-Dehydro-3-deoxy-D-gluconate 6-phosphate + ADP + H+  (cytosol)
   Genes: CN57_RS04405

4. L-ribulose-5-phosphate 3-epimerase, EC 5.1.3.22, 5.-.-.-
   L-Ribulose 5-phosphate ⇌ L-Xylulose 5-phosphate  (cytosol)
   Genes: 760838.3.1782_38.peg

5. L-ribulose-phosphate 4-epimerase, EC 5.1.3.4
   L-Ribulose 5-phosphate ⇌ D-xylulose 5-phosphate(2-)  (cytosol)
   Genes: CN57_RS12140

6. xylose isomerase, EC 5.3.1.5
   aldehydo-D-xylose ⇌ D-xylulose  (cytosol)